Pathway: Biosynthesis of amino acids - Aminobacter niigataensis
KEGG pathway anj01230
Organism: Aminobacter niigataensis (Prokaryotes > Bacteria > Alphaproteobacteria > Aminobacter)
The steps and any description are KEGG's general ones. This genome's genes are matched to them by orthology.
Class: Pathway map

Valine/isoleucine biosynthesis, pyruvate => valine / 2-oxobutanoate => isoleucine (module M00019, complete in this genome):
Step 1: Pyruvate => (S)-2-Acetolactate. (S)-2-Acetolactate + CO2 <=> 2 Pyruvate (R00226, EC 2.2.1.6). Catalysed by acetolactate synthase I/II/III large subunit: aruI (AMD1_0708), ilvG (AMD1_2660), ilvI (AMD1_2771); acetolactate synthase I/III small subunit: ilvH (AMD1_2772).
Step 2: (S)-2-Acetolactate <=> 3-Hydroxy-3-methyl-2-oxobutanoic acid (R05071, EC 1.1.1.86). Catalysed by ketol-acid reductoisomerase: ilvC (AMD1_2789).
Step 3: 3-Hydroxy-3-methyl-2-oxobutanoic acid => (R)-2,3-Dihydroxy-3-methylbutanoate. (R)-2,3-Dihydroxy-3-methylbutanoate + NADP+ <=> 3-Hydroxy-3-methyl-2-oxobutanoic acid + NADPH + H+ (R04440, EC 1.1.1.86). Catalysed by ketol-acid reductoisomerase: ilvC.
Alternative to steps 2-3: (S)-2-Acetolactate => (R)-2,3-Dihydroxy-3-methylbutanoate. (R)-2,3-Dihydroxy-3-methylbutanoate + NADP+ <=> (S)-2-Acetolactate + NADPH + H+ (R04439, EC 1.1.1.86). Catalysed by ketol-acid reductoisomerase: ilvC.
Step 4: (R)-2,3-Dihydroxy-3-methylbutanoate => 3-Methyl-2-oxobutanoic acid. (R)-2,3-Dihydroxy-3-methylbutanoate <=> 3-Methyl-2-oxobutanoic acid + H2O (R04441, EC 4.2.1.9). Catalysed by dihydroxy-acid dehydratase: ilvD (AMD1_0448).
Step 5: 3-Methyl-2-oxobutanoic acid <=> L-Valine. L-Valine + 2-Oxoglutarate <=> 3-Methyl-2-oxobutanoic acid + L-Glutamate (R01214, EC 2.6.1.42). Catalysed by branched-chain amino acid aminotransferase: ilvE (AMD1_1830), ilvE (AMD1_2340), AMD1_4420.
Step 6: New starting compound: 2-Oxobutanoate => (S)-2-Aceto-2-hydroxybutanoate. Pyruvate + 2-Oxobutanoate <=> (S)-2-Aceto-2-hydroxybutanoate + CO2 (R08648, EC 2.2.1.6). Catalysed by acetolactate synthase I/II/III large subunit: aruI, ilvG, ilvI; acetolactate synthase I/III small subunit: ilvH.
Step 7: (S)-2-Aceto-2-hydroxybutanoate <=> (R)-3-Hydroxy-3-methyl-2-oxopentanoate (R05069, EC 1.1.1.86). Catalysed by ketol-acid reductoisomerase: ilvC.
Step 8: (R)-3-Hydroxy-3-methyl-2-oxopentanoate => (R)-2,3-Dihydroxy-3-methylpentanoate. (R)-2,3-Dihydroxy-3-methylpentanoate + NADP+ <=> (R)-3-Hydroxy-3-methyl-2-oxopentanoate + NADPH + H+ (R05068, EC 1.1.1.86). Catalysed by ketol-acid reductoisomerase: ilvC.
Step 9: (R)-2,3-Dihydroxy-3-methylpentanoate => (S)-3-Methyl-2-oxopentanoic acid. (R)-2,3-Dihydroxy-3-methylpentanoate <=> (S)-3-Methyl-2-oxopentanoic acid + H2O (R05070, EC 4.2.1.9). Catalysed by dihydroxy-acid dehydratase: ilvD.
Step 10: (S)-3-Methyl-2-oxopentanoic acid <=> L-Isoleucine. L-Isoleucine + 2-Oxoglutarate <=> (S)-3-Methyl-2-oxopentanoic acid + L-Glutamate (R02199, EC 2.6.1.42). Catalysed by branched-chain amino acid aminotransferase: ilvE, AMD1_4420.

Lysine biosynthesis, succinyl-DAP pathway, aspartate => lysine (module M00016, complete in this genome):
Step 1: L-Aspartate => 4-Phospho-L-aspartate. ATP + L-Aspartate <=> ADP + 4-Phospho-L-aspartate (R00480, EC 2.7.2.4). Catalysed by aspartate kinase: AMD1_1796.
Step 2: 4-Phospho-L-aspartate => L-Aspartate 4-semialdehyde. L-Aspartate 4-semialdehyde + Orthophosphate + NADP+ <=> 4-Phospho-L-aspartate + NADPH + H+ (R02291, EC 1.2.1.11). Catalysed by aspartate-semialdehyde dehydrogenase: asd (AMD1_0873).
Step 3: L-Aspartate 4-semialdehyde => (2S,4S)-4-Hydroxy-2,3,4,5-tetrahydrodipicolinate. L-Aspartate 4-semialdehyde + Pyruvate <=> (2S,4S)-4-Hydroxy-2,3,4,5-tetrahydrodipicolinate + H2O (R10147, EC 4.3.3.7). Catalysed by 4-hydroxy-tetrahydrodipicolinate synthase: dapA (AMD1_0504), AMD1_2508, AMD1_4179, dapA (AMD1_4336).
Step 4: (2S,4S)-4-Hydroxy-2,3,4,5-tetrahydrodipicolinate => 2,3,4,5-Tetrahydrodipicolinate. 2,3,4,5-Tetrahydrodipicolinate + NAD+ + H2O <=> (2S,4S)-4-Hydroxy-2,3,4,5-tetrahydrodipicolinate + NADH + H+ (R04198, EC 1.17.1.8). Catalysed by 4-hydroxy-tetrahydrodipicolinate reductase: dapB (AMD1_0727). Alternatively: 2,3,4,5-Tetrahydrodipicolinate + NADP+ + H2O <=> (2S,4S)-4-Hydroxy-2,3,4,5-tetrahydrodipicolinate + NADPH + H+ (R04199, EC 1.17.1.8). Catalysed by 4-hydroxy-tetrahydrodipicolinate reductase: dapB.
Step 5: 2,3,4,5-Tetrahydrodipicolinate => N-Succinyl-2-L-amino-6-oxoheptanedioate. Succinyl-CoA + 2,3,4,5-Tetrahydrodipicolinate + H2O <=> CoA + N-Succinyl-2-L-amino-6-oxoheptanedioate (R04365, EC 2.3.1.117). Catalysed by 2,3,4,5-tetrahydropyridine-2,6-dicarboxylate N-succinyltransferase: dapD (AMD1_5102).
Step 6: N-Succinyl-2-L-amino-6-oxoheptanedioate => N-Succinyl-LL-2,6-diaminoheptanedioate. N-Succinyl-LL-2,6-diaminoheptanedioate + 2-Oxoglutarate <=> N-Succinyl-2-L-amino-6-oxoheptanedioate + L-Glutamate (R04475, EC 2.6.1.17). Catalysed by acetylornithine/N-succinyldiaminopimelate aminotransferase: argD (AMD1_4923).
Step 7: N-Succinyl-LL-2,6-diaminoheptanedioate => LL-2,6-Diaminoheptanedioate. N-Succinyl-LL-2,6-diaminoheptanedioate + H2O <=> Succinate + LL-2,6-Diaminoheptanedioate (R02734, EC 3.5.1.18). Catalysed by succinyl-diaminopimelate desuccinylase: AMD1_2529, AMD1_2954, dapE (AMD1_5104).
Step 8: LL-2,6-Diaminoheptanedioate <=> meso-2,6-Diaminoheptanedioate (R02735, EC 5.1.1.7). Catalysed by diaminopimelate epimerase: dapF (AMD1_1042).
Step 9: meso-2,6-Diaminoheptanedioate => L-Lysine. meso-2,6-Diaminoheptanedioate <=> L-Lysine + CO2 (R00451, EC 4.1.1.20). Catalysed by diaminopimelate decarboxylase: lysA (AMD1_1729).

Methionine biosynthesis, aspartate => homoserine => methionine (module M00017, complete in this genome):
Step 1: L-Aspartate => 4-Phospho-L-aspartate. Reaction R00480 (AMD1_1796), as in step 1 of module M00016.
Step 2: 4-Phospho-L-aspartate => L-Aspartate 4-semialdehyde. Reaction R02291 (asd), as in step 2 of module M00016.
Step 3: L-Aspartate 4-semialdehyde => L-Homoserine. L-Homoserine + NAD+ <=> L-Aspartate 4-semialdehyde + NADH + H+ (R01773, EC 1.1.1.3). Catalysed by homoserine dehydrogenase: hom (AMD1_3641). Alternatively: L-Homoserine + NADP+ <=> L-Aspartate 4-semialdehyde + NADPH + H+ (R01775, EC 1.1.1.3). Catalysed by homoserine dehydrogenase: hom.
Step 4: L-Homoserine => O-Succinyl-L-homoserine. Succinyl-CoA + L-Homoserine <=> CoA + O-Succinyl-L-homoserine (R01777, EC 2.3.1.46). Catalysed by homoserine O-acetyltransferase/O-succinyltransferase: metX (AMD1_1671); homoserine O-succinyltransferase/O-acetyltransferase: metAA (AMD1_1712).
Step 5: O-Succinyl-L-homoserine => L-Cystathionine. O-Succinyl-L-homoserine + L-Cysteine <=> L-Cystathionine + Succinate (R03260, EC 2.5.1.48). Catalysed by cystathionine gamma-synthase: metB (AMD1_PA0138).
Step 6: From the product of step 3: L-Homoserine => O-Phospho-L-homoserine. ATP + L-Homoserine <=> ADP + O-Phospho-L-homoserine (R01771, EC 2.7.1.39). Catalysed by homoserine kinase type II: thrB (AMD1_4519).
Step 7: O-Phospho-L-homoserine => L-Cystathionine. Reaction R13363. No gene is listed for this step.
Step 8: L-Cystathionine => L-Homocysteine. L-Cystathionine + H2O <=> L-Homocysteine + Ammonia + Pyruvate (R01286, EC 4.4.1.13). Catalysed by cysteine-S-conjugate beta-lyase: metC (AMD1_2531), metC (AMD1_4171).
Step 9: L-Homocysteine => L-Methionine. 5-Methyltetrahydrofolate + L-Homocysteine <=> Tetrahydrofolate + L-Methionine (R00946, EC 2.1.1.13). Catalysed by 5-methyltetrahydrofolate--homocysteine methyltransferase: metH (AMD1_2003), AMD1_2906, AMD1_2927.

Histidine biosynthesis, PRPP => histidine (module M00026, complete in this genome):
Step 1: 5-Phospho-alpha-D-ribose 1-diphosphate => 1-(5-Phospho-D-ribosyl)-ATP. 1-(5-Phospho-D-ribosyl)-ATP + Diphosphate <=> ATP + 5-Phospho-alpha-D-ribose 1-diphosphate (R01071, EC 2.4.2.17). Catalysed by ATP phosphoribosyltransferase: hisG (AMD1_4640); ATP phosphoribosyltransferase regulatory subunit: hisZ (AMD1_4641).
Step 2: 1-(5-Phospho-D-ribosyl)-ATP => Phosphoribosyl-AMP. 1-(5-Phospho-D-ribosyl)-ATP + H2O <=> Phosphoribosyl-AMP + Diphosphate (R04035, EC 3.6.1.31). Catalysed by phosphoribosyl-ATP pyrophosphohydrolase: hisE (AMD1_0805).
Step 3: Phosphoribosyl-AMP => 5-(5-Phospho-D-ribosylaminoformimino)-1-(5-phosphoribosyl)-imidazole-4-carboxamide. Phosphoribosyl-AMP + H2O <=> 5-(5-Phospho-D-ribosylaminoformimino)-1-(5-phosphoribosyl)-imidazole-4-carboxamide (R04037, EC 3.5.4.19). Catalysed by phosphoribosyl-AMP cyclohydrolase: hisI (AMD1_3637).
Step 4: 5-(5-Phospho-D-ribosylaminoformimino)-1-(5-phosphoribosyl)-imidazole-4-carboxamide <=> N-(5'-Phospho-D-1'-ribulosylformimino)-5-amino-1-(5''-phospho-D-ribosyl)-4-imidazolecarboxamide (R04640, EC 5.3.1.16). Catalysed by phosphoribosylformimino-5-aminoimidazole carboxamide ribotide isomerase: hisA (AMD1_0807).
Step 5: N-(5'-Phospho-D-1'-ribulosylformimino)-5-amino-1-(5''-phospho-D-ribosyl)-4-imidazolecarboxamide => D-erythro-1-(Imidazol-4-yl)glycerol 3-phosphate. N-(5'-Phospho-D-1'-ribulosylformimino)-5-amino-1-(5''-phospho-D-ribosyl)-4-imidazolecarboxamide + L-Glutamine <=> D-erythro-1-(Imidazol-4-yl)glycerol 3-phosphate + 1-(5'-Phosphoribosyl)-5-amino-4-imidazolecarboxamide + L-Glutamate (R04558, EC 4.3.2.10). Catalysed by imidazole glycerol-phosphate synthase subunit HisF: hisF (AMD1_0806); imidazole glycerol-phosphate synthase subunit HisH: hisH (AMD1_0808).
Step 6: D-erythro-1-(Imidazol-4-yl)glycerol 3-phosphate => 3-(Imidazol-4-yl)-2-oxopropyl phosphate. D-erythro-1-(Imidazol-4-yl)glycerol 3-phosphate <=> 3-(Imidazol-4-yl)-2-oxopropyl phosphate + H2O (R03457, EC 4.2.1.19). Catalysed by imidazoleglycerol-phosphate dehydratase: hisB (AMD1_0810).
Step 7: 3-(Imidazol-4-yl)-2-oxopropyl phosphate => L-Histidinol phosphate. L-Histidinol phosphate + 2-Oxoglutarate <=> 3-(Imidazol-4-yl)-2-oxopropyl phosphate + L-Glutamate (R03243, EC 2.6.1.9). Catalysed by histidinol-phosphate aminotransferase: hisC (AMD1_1713), hisC2 (AMD1_4344), hisC (AMD1_PA0309).
Step 8: L-Histidinol phosphate => L-Histidinol. L-Histidinol phosphate + H2O <=> L-Histidinol + Orthophosphate (R03013, EC 3.1.3.15). Catalysed by histidinol-phosphatase: hisN (AMD1_2010).
Step 9: L-Histidinol => L-Histidinal. L-Histidinol + NAD+ <=> L-Histidinal + NADH + H+ (R03012, EC 1.1.1.23). Catalysed by histidinol dehydrogenase: hisD (AMD1_4729).
Step 10: L-Histidinal => L-Histidine. L-Histidinal + H2O + NAD+ <=> L-Histidine + NADH + H+ (R01163, EC 1.1.1.23). Catalysed by histidinol dehydrogenase: hisD.

Shikimate pathway, phosphoenolpyruvate + erythrose-4P => chorismate (module M00022, complete in this genome):
Step 1: Phosphoenolpyruvate + D-Erythrose 4-phosphate => 2-Dehydro-3-deoxy-D-arabino-heptonate 7-phosphate. Phosphoenolpyruvate + D-Erythrose 4-phosphate + H2O <=> 2-Dehydro-3-deoxy-D-arabino-heptonate 7-phosphate + Orthophosphate (R01826, EC 2.5.1.54). Catalysed by 3-deoxy-7-phosphoheptulonate synthase: aroH (AMD1_3197).
Step 2: 2-Dehydro-3-deoxy-D-arabino-heptonate 7-phosphate => 3-Dehydroquinate. 2-Dehydro-3-deoxy-D-arabino-heptonate 7-phosphate <=> 3-Dehydroquinate + Orthophosphate (R03083, EC 4.2.3.4). Catalysed by 3-dehydroquinate synthase: aroB (AMD1_1689).
Step 3: 3-Dehydroquinate => 3-Dehydroshikimate. 3-Dehydroquinate <=> 3-Dehydroshikimate + H2O (R03084, EC 4.2.1.10). Catalysed by 3-dehydroquinate dehydratase II: aroQ (AMD1_3781), aroQ (AMD1_PA0091).
Step 4: 3-Dehydroshikimate => Shikimate. Shikimate + NADP+ <=> 3-Dehydroshikimate + NADPH + H+ (R02413, EC 1.1.1.25). Catalysed by shikimate dehydrogenase: aroE (AMD1_0825).
Step 5: Shikimate => Shikimate 3-phosphate. ATP + Shikimate <=> ADP + Shikimate 3-phosphate (R02412, EC 2.7.1.71). Catalysed by shikimate kinase: aroK (AMD1_1688).
Step 6: Shikimate 3-phosphate => 5-O-(1-Carboxyvinyl)-3-phosphoshikimate. Phosphoenolpyruvate + Shikimate 3-phosphate <=> Orthophosphate + 5-O-(1-Carboxyvinyl)-3-phosphoshikimate (R03460, EC 2.5.1.19). Catalysed by 3-phosphoshikimate 1-carboxyvinyltransferase: aroA (AMD1_0702).
Step 7: 5-O-(1-Carboxyvinyl)-3-phosphoshikimate => Chorismate. 5-O-(1-Carboxyvinyl)-3-phosphoshikimate <=> Chorismate + Orthophosphate (R01714, EC 4.2.3.5). Catalysed by chorismate synthase: aroC (AMD1_4547).

Tryptophan biosynthesis, chorismate => tryptophan (module M00023, complete in this genome):
Step 1: Chorismate => Anthranilate. Chorismate + Ammonia <=> Anthranilate + Pyruvate + H2O (R00985, EC 4.1.3.27). Catalysed by anthranilate synthase: trpE(G (AMD1_2239). Alternatively: Chorismate + L-Glutamine <=> Anthranilate + Pyruvate + L-Glutamate (R00986, EC 4.1.3.27). Catalysed by anthranilate synthase: trpE(G.
Step 2: Anthranilate => N-(5-Phospho-D-ribosyl)anthranilate. N-(5-Phospho-D-ribosyl)anthranilate + Diphosphate <=> Anthranilate + 5-Phospho-alpha-D-ribose 1-diphosphate (R01073, EC 2.4.2.18). Catalysed by anthranilate phosphoribosyltransferase: trpD (AMD1_3302).
Step 3: N-(5-Phospho-D-ribosyl)anthranilate <=> 1-(2-Carboxyphenylamino)-1-deoxy-D-ribulose 5-phosphate (R03509, EC 5.3.1.24). Catalysed by phosphoribosylanthranilate isomerase: trpF (AMD1_0781).
Step 4: 1-(2-Carboxyphenylamino)-1-deoxy-D-ribulose 5-phosphate => Indoleglycerol phosphate. 1-(2-Carboxyphenylamino)-1-deoxy-D-ribulose 5-phosphate <=> Indoleglycerol phosphate + CO2 + H2O (R03508, EC 4.1.1.48). Catalysed by indole-3-glycerol phosphate synthase: trpC (AMD1_3301).
Step 5: Indoleglycerol phosphate => L-Tryptophan. L-Serine + Indoleglycerol phosphate <=> L-Tryptophan + D-Glyceraldehyde 3-phosphate + H2O (R02722, EC 4.2.1.20). Catalysed by tryptophan synthase alpha chain: trpA (AMD1_0783); tryptophan synthase beta chain: trpB (AMD1_0782).

Ornithine biosynthesis, glutamate => ornithine (module M00028, complete in this genome):
Step 1: L-Glutamate => N-Acetyl-L-glutamate. Acetyl-CoA + L-Glutamate <=> CoA + N-Acetyl-L-glutamate (R00259, EC 2.3.1.1). Catalysed by glutamate N-acetyltransferase / amino-acid N-acetyltransferase: argJ (AMD1_1784).
Step 2: N-Acetyl-L-glutamate => N-Acetyl-L-glutamate 5-phosphate. ATP + N-Acetyl-L-glutamate <=> ADP + N-Acetyl-L-glutamate 5-phosphate (R02649, EC 2.7.2.8). Catalysed by acetylglutamate kinase: argB (AMD1_5093).
Step 3: N-Acetyl-L-glutamate 5-phosphate => N-Acetyl-L-glutamate 5-semialdehyde. N-Acetyl-L-glutamate 5-semialdehyde + Orthophosphate + NADP+ <=> N-Acetyl-L-glutamate 5-phosphate + NADPH + H+ (R03443, EC 1.2.1.38). Catalysed by N-acetyl-gamma-glutamyl-phosphate reductase: argC (AMD1_3941).
Step 4: N-Acetyl-L-glutamate 5-semialdehyde => N-Acetylornithine. N-Acetylornithine + 2-Oxoglutarate <=> N-Acetyl-L-glutamate 5-semialdehyde + L-Glutamate (R02283, EC 2.6.1.11). Catalysed by acetylornithine/N-succinyldiaminopimelate aminotransferase: argD.
Step 5: N-Acetylornithine => L-Ornithine. N-Acetylornithine + H2O <=> Acetate + L-Ornithine (R00669, EC 3.5.1.16). Catalysed by acetylornithine deacetylase: AMD1_PA0085. Alternatively: N-Acetylornithine + L-Glutamate <=> L-Ornithine + N-Acetyl-L-glutamate (R02282, EC 2.3.1.35). Catalysed by glutamate N-acetyltransferase / amino-acid N-acetyltransferase: argJ.

Glycolysis, core module involving three-carbon compounds (module M00002, complete in this genome):
Step 1: Glycerone phosphate <=> D-Glyceraldehyde 3-phosphate. D-Glyceraldehyde 3-phosphate <=> Glycerone phosphate (R01015, EC 5.3.1.1). Catalysed by triosephosphate isomerase (TIM): tpiA (AMD1_3304).
Step 2: D-Glyceraldehyde 3-phosphate <=> 3-Phospho-D-glyceroyl phosphate. D-Glyceraldehyde 3-phosphate + Orthophosphate + NAD+ <=> 3-Phospho-D-glyceroyl phosphate + NADH + H+ (R01061, EC 1.2.1.12). Catalysed by glyceraldehyde 3-phosphate dehydrogenase (phosphorylating): epd (AMD1_1520).
Step 3: 3-Phospho-D-glyceroyl phosphate <=> 3-Phospho-D-glycerate. ATP + 3-Phospho-D-glycerate <=> ADP + 3-Phospho-D-glyceroyl phosphate (R01512, EC 2.7.2.3). Catalysed by phosphoglycerate kinase: pgk (AMD1_1517).
Step 4: 3-Phospho-D-glycerate <=> 2-Phospho-D-glycerate. 2-Phospho-D-glycerate <=> 3-Phospho-D-glycerate (R01518, EC 5.4.2.11). Catalysed by 2,3-bisphosphoglycerate-dependent phosphoglycerate mutase: gpmA (AMD1_0728).
Step 5: 2-Phospho-D-glycerate <=> Phosphoenolpyruvate. 2-Phospho-D-glycerate <=> Phosphoenolpyruvate + H2O (R00658, EC 4.2.1.11). Catalysed by enolase 1/2/3: eno (AMD1_3314).
Step 6: Phosphoenolpyruvate => Pyruvate. ATP + Pyruvate <=> ADP + Phosphoenolpyruvate (R00200, EC 2.7.1.40). Catalysed by pyruvate kinase: pyk (AMD1_1462).

Pentose phosphate pathway, non-oxidative phase, fructose-6P => ribose-5P (module M00007, complete in this genome):
Step 1: D-Fructose 6-phosphate + D-Glyceraldehyde 3-phosphate <=> D-Erythrose 4-phosphate + D-Xylulose 5-phosphate (R01067, EC 2.2.1.1). Catalysed by transketolase: tktA (AMD1_1521).
Step 2: D-Erythrose 4-phosphate + D-Fructose 6-phosphate <=> Sedoheptulose 7-phosphate + D-Glyceraldehyde 3-phosphate. Sedoheptulose 7-phosphate + D-Glyceraldehyde 3-phosphate <=> D-Erythrose 4-phosphate + D-Fructose 6-phosphate (R08575, EC 2.2.1.2). Catalysed by transaldolase: tal (AMD1_1237).
Step 3: Sedoheptulose 7-phosphate + D-Glyceraldehyde 3-phosphate <=> D-Ribose 5-phosphate + D-Xylulose 5-phosphate (R01641, EC 2.2.1.1). Catalysed by transketolase: tktA.
Step 4: D-Xylulose 5-phosphate <=> D-Ribulose 5-phosphate. D-Ribulose 5-phosphate <=> D-Xylulose 5-phosphate (R01529, EC 5.1.3.1). Catalysed by ribulose-phosphate 3-epimerase: rpe (AMD1_0368).
Step 5: D-Ribulose 5-phosphate <=> D-Ribose 5-phosphate. D-Ribose 5-phosphate <=> D-Ribulose 5-phosphate (R01056, EC 5.3.1.6). Catalysed by ribose 5-phosphate isomerase A: rpiA (AMD1_3194).

Serine biosynthesis, glycerate-3P => serine (module M00020, complete in this genome):
Step 1: 3-Phospho-D-glycerate <=> 3-Phosphonooxypyruvate. 3-Phospho-D-glycerate + NAD+ <=> 3-Phosphonooxypyruvate + NADH + H+ (R01513, EC 1.1.1.95). Catalysed by D-3-phosphoglycerate dehydrogenase / 2-oxoglutarate reductase: slcC (AMD1_0495), serA (AMD1_1377).
Step 2: 3-Phosphonooxypyruvate <=> O-Phospho-L-serine. O-Phospho-L-serine + 2-Oxoglutarate <=> 3-Phosphonooxypyruvate + L-Glutamate (R04173, EC 2.6.1.52). Catalysed by phosphoserine aminotransferase: serC (AMD1_1378).
Step 3: O-Phospho-L-serine => L-Serine. O-Phospho-L-serine + H2O <=> L-Serine + Orthophosphate (R00582, EC 3.1.3.3). Catalysed by phosphoserine phosphatase: AMD1_2764.

Citrate cycle, first carbon oxidation, oxaloacetate => 2-oxoglutarate (module M00010, complete in this genome):
Step 1: Oxaloacetate + Acetyl-CoA => Citrate. Citrate + CoA <=> Acetyl-CoA + H2O + Oxaloacetate (R00351, EC 2.3.3.1). Catalysed by citrate synthase: gltA (AMD1_3295), AMD1_4012.
Step 2: Citrate => Isocitrate. Citrate <=> cis-Aconitate + H2O (R01325, EC 4.2.1.3). Catalysed by aconitate hydratase A / 2-methylisocitrate dehydratase: acnA (AMD1_1054), acnA (AMD1_1758). Then: Isocitrate <=> cis-Aconitate + H2O (R01900, EC 4.2.1.3). Catalysed by aconitate hydratase A / 2-methylisocitrate dehydratase: acnA. Alternatively: Citrate <=> Isocitrate (R01324, EC 4.2.1.3). Catalysed by aconitate hydratase A / 2-methylisocitrate dehydratase: acnA.
Step 3: Isocitrate => 2-Oxoglutarate. Isocitrate + NADP+ <=> Oxalosuccinate + NADPH + H+ (R01899, EC 1.1.1.42). Catalysed by isocitrate dehydrogenase: icd (AMD1_3872). Then: Oxalosuccinate <=> 2-Oxoglutarate + CO2 (R00268, EC 1.1.1.42). Catalysed by isocitrate dehydrogenase: icd. Alternatively: Isocitrate + NADP+ <=> 2-Oxoglutarate + CO2 + NADPH + H+ (R00267, EC 1.1.1.42). Catalysed by isocitrate dehydrogenase: icd.

Proline biosynthesis, glutamate => proline (module M00015, complete in this genome):
Step 1: L-Glutamate => L-Glutamyl 5-phosphate. ATP + L-Glutamate <=> ADP + L-Glutamyl 5-phosphate (R00239, EC 2.7.2.11). Catalysed by glutamate 5-kinase: proB (AMD1_1300).
Step 2: L-Glutamyl 5-phosphate => L-Glutamate 5-semialdehyde. L-Glutamate 5-semialdehyde + Orthophosphate + NADP+ <=> L-Glutamyl 5-phosphate + NADPH + H+ (R03313, EC 1.2.1.41). Catalysed by glutamate-5-semialdehyde dehydrogenase: proA (AMD1_1301).
Step 3: L-Glutamate 5-semialdehyde => (S)-1-Pyrroline-5-carboxylate. L-Glutamate 5-semialdehyde <=> (S)-1-Pyrroline-5-carboxylate + H2O (R03314). Non-enzymatic.
Step 4: (S)-1-Pyrroline-5-carboxylate => L-Proline. L-Proline + NADP+ <=> (S)-1-Pyrroline-5-carboxylate + NADPH + H+ (R01251, EC 1.5.1.2). Catalysed by pyrroline-5-carboxylate reductase: proC (AMD1_4713).

Arginine biosynthesis, ornithine => arginine (module M00844, complete in this genome):
Step 1: Carbamoyl phosphate + L-Ornithine => L-Citrulline. Carbamoyl phosphate + L-Ornithine <=> Orthophosphate + L-Citrulline (R01398, EC 2.1.3.3). Catalysed by ornithine carbamoyltransferase: argI (AMD1_3157), argF (AMD1_4922).
Step 2: L-Citrulline + L-Aspartate => N-(L-Arginino)succinate. ATP + L-Citrulline + L-Aspartate <=> AMP + Diphosphate + N-(L-Arginino)succinate (R01954, EC 6.3.4.5). Catalysed by argininosuccinate synthase: argG (AMD1_0859).
Step 3: N-(L-Arginino)succinate => L-Arginine + Fumarate. N-(L-Arginino)succinate <=> Fumarate + L-Arginine (R01086, EC 4.3.2.1). Catalysed by argininosuccinate lyase: argH (AMD1_1731), argH (AMD1_PA0160).

Cysteine biosynthesis, serine => cysteine (module M00021, complete in this genome):
Step 1: L-Serine => O-Acetyl-L-serine. L-Serine + Acetyl-CoA <=> O-Acetyl-L-serine + CoA (R00586, EC 2.3.1.30). Catalysed by serine O-acetyltransferase: cysE (AMD1_3805).
Step 2: O-Acetyl-L-serine + Hydrogen sulfide => L-Cysteine. O-Acetyl-L-serine + Hydrogen sulfide <=> L-Cysteine + Acetate (R00897, EC 2.5.1.47). Catalysed by cysteine synthase: cysK (AMD1_0079), AMD1_3592.

Cysteine biosynthesis, homocysteine + serine => cysteine (module M00338, complete in this genome):
Step 1: L-Serine + L-Homocysteine => L-Cystathionine. L-Serine + L-Homocysteine <=> L-Cystathionine + H2O (R01290, EC 4.2.1.22). Catalysed by cystathionine beta-synthase: AMD1_0452.
Step 2: L-Cystathionine => L-Cysteine. L-Cystathionine + H2O <=> L-Cysteine + Ammonia + 2-Oxobutanoate (R01001, EC 4.4.1.1). Catalysed by cystathionine gamma-lyase: metC (AMD1_0453), cysA (AMD1_2695).

Phenylalanine biosynthesis, chorismate => phenylpyruvate => phenylalanine (module M00024, partly present):
Step 1: Chorismate <=> Prephenate (R01715, EC 5.4.99.5). Catalysed by chorismate mutase: AMD1_0868.
Step 2: Prephenate => Phenylpyruvate. Prephenate <=> Phenylpyruvate + H2O + CO2 (R01373, EC 4.2.1.51). Catalysed by prephenate dehydratase: AMD1_5128.
Step 3: Phenylpyruvate => L-Phenylalanine. L-Phenylalanine + 2-Oxoglutarate <=> Phenylpyruvate + L-Glutamate (R00694, EC 2.6.1.1, 2.6.1.9). Catalysed by aspartate aminotransferase: aatB (AMD1_0173), aatA (AMD1_2414); histidinol-phosphate aminotransferase: hisC, hisC2; aspartate aminotransferase: AMD1_PA0112.

Isoleucine biosynthesis, pyruvate => 2-oxobutanoate (module M00535, partly present):
Step 1: Pyruvate => (R)-2-Methylmalate. Reaction R07399. No gene is listed for this step.
Step 2: (R)-2-Methylmalate => 2-Methylmaleate. (R)-2-Methylmalate <=> 2-Methylmaleate + H2O (R03896, EC 4.2.1.35). Catalysed by 3-isopropylmalate/(R)-2-methylmalate dehydratase large subunit: leuC (AMD1_1082); 3-isopropylmalate/(R)-2-methylmalate dehydratase small subunit: leuD (AMD1_0884).
Step 3: 2-Methylmaleate => D-erythro-3-Methylmalate. 2-Methylmaleate + H2O <=> D-erythro-3-Methylmalate (R03898, EC 4.2.1.35). Catalysed by 3-isopropylmalate/(R)-2-methylmalate dehydratase large subunit: leuC; 3-isopropylmalate/(R)-2-methylmalate dehydratase small subunit: leuD.
Step 4: D-erythro-3-Methylmalate => 2-Oxobutanoate. 2-Oxobutanoate + CO2 + NADH + H+ <=> D-erythro-3-Methylmalate + NAD+ (R00994, EC 1.1.1.85). Catalysed by 3-isopropylmalate dehydrogenase: leuB (AMD1_0879), leuB (AMD1_1766).

Further reactions:
N-Acetyl-L-citrulline => L-Citrulline. N-Acetyl-L-citrulline + H2O <=> Acetate + L-Citrulline (R09107, EC 3.5.1.16). Catalysed by acetylornithine deacetylase: AMD1_PA0085.
L-Threonine => 2-Oxobutanoate. L-Threonine <=> 2-Oxobutanoate + Ammonia (R00996, EC 4.3.1.19). Catalysed by threonine dehydratase: ilvA (AMD1_3813), tdcB (AMD1_4432), AMD1_PA0170.
L-Methionine => S-Adenosyl-L-methionine. Orthophosphate + Diphosphate + S-Adenosyl-L-methionine <=> ATP + L-Methionine + H2O (R00177, EC 2.5.1.6). Catalysed by S-adenosylmethionine synthetase: metK (AMD1_0035).
S-Adenosyl-L-homocysteine => S-Ribosyl-L-homocysteine. S-Adenosyl-L-homocysteine + H2O <=> S-Ribosyl-L-homocysteine + Adenine (R00194, EC 3.2.2.9). Catalysed by adenosylhomocysteine nucleosidase: AMD1_4633.
O-Phospho-L-homoserine => L-Threonine. O-Phospho-L-homoserine + H2O <=> L-Threonine + Orthophosphate (R01466, EC 4.2.3.1). Catalysed by threonine synthase: AMD1_3084, thrC (AMD1_4511).
D-Fructose 6-phosphate <=> D-Fructose 1,6-bisphosphate. ATP + D-Fructose 6-phosphate <=> ADP + D-Fructose 1,6-bisphosphate (R00756, EC 2.7.1.11). Catalysed by ATP-dependent phosphofructokinase / diphosphate-dependent phosphofructokinase: pfp (AMD1_1877).
D-Fructose 1,6-bisphosphate <=> D-Glyceraldehyde 3-phosphate. D-Fructose 1,6-bisphosphate <=> Glycerone phosphate + D-Glyceraldehyde 3-phosphate (R01068, EC 4.1.2.13). Catalysed by fructose-bisphosphate aldolase, class I: AMD1_1516.
Prephenate => 3-(4-Hydroxyphenyl)pyruvate. Prephenate + NAD+ <=> 3-(4-Hydroxyphenyl)pyruvate + CO2 + NADH + H+ (R01728, EC 1.3.1.12). Catalysed by cyclohexadieny/prephenate dehydrogenase: tyrC (AMD1_1714).
3-(4-Hydroxyphenyl)pyruvate => L-Tyrosine. L-Tyrosine + 2-Oxoglutarate <=> 3-(4-Hydroxyphenyl)pyruvate + L-Glutamate (R00734, EC 2.6.1.1, 2.6.1.9). Catalysed by aspartate aminotransferase: aatB, aatA; histidinol-phosphate aminotransferase: hisC, hisC2; aspartate aminotransferase: AMD1_PA0112.
L-Arogenate => L-Tyrosine. L-Arogenate + NAD+ <=> L-Tyrosine + CO2 + NADH + H+ (R00732, EC 1.3.1.43). Catalysed by cyclohexadieny/prephenate dehydrogenase: tyrC.
L-Arogenate => L-Phenylalanine. L-Arogenate <=> L-Phenylalanine + H2O + CO2 (R00691, EC 4.2.1.51). Catalysed by prephenate dehydratase: AMD1_5128.
D-Ribose 5-phosphate => 5-Phospho-alpha-D-ribose 1-diphosphate. ATP + D-Ribose 5-phosphate <=> AMP + 5-Phospho-alpha-D-ribose 1-diphosphate (R01049, EC 2.7.6.1). Catalysed by ribose-phosphate pyrophosphokinase: prs (AMD1_2320).
Pyruvate => Oxaloacetate. ATP + Pyruvate + HCO3- <=> ADP + Orthophosphate + Oxaloacetate (R00344, EC 6.4.1.1). Catalysed by pyruvate carboxylase: pyc (AMD1_1333).
3-Methyl-2-oxobutanoic acid => alpha-Isopropylmalate. alpha-Isopropylmalate + CoA <=> Acetyl-CoA + 3-Methyl-2-oxobutanoic acid + H2O (R01213, EC 2.3.3.13). Catalysed by 2-isopropylmalate synthase: leuA (AMD1_2229), cimA (AMD1_4263).
alpha-Isopropylmalate => (2R,3S)-3-Isopropylmalate. (2R,3S)-3-Isopropylmalate <=> alpha-Isopropylmalate (R10170, EC 4.2.1.33). Catalysed by 3-isopropylmalate/(R)-2-methylmalate dehydratase large subunit: leuC; 3-isopropylmalate/(R)-2-methylmalate dehydratase small subunit: leuD.
(2R,3S)-3-Isopropylmalate => 4-Methyl-2-oxopentanoate. (2R,3S)-3-Isopropylmalate + NAD+ <=> 4-Methyl-2-oxopentanoate + CO2 + NADH + H+ (R10052, EC 1.1.1.85). Catalysed by 3-isopropylmalate dehydrogenase: leuB.
L-Aspartate <=> Oxaloacetate. L-Aspartate + 2-Oxoglutarate <=> Oxaloacetate + L-Glutamate (R00355, EC 2.6.1.1). Catalysed by aspartate aminotransferase: aatB, aatA; aspartate aminotransferase: AMD1_PA0112.
L-Aspartate => L-Asparagine. ATP + L-Aspartate + L-Glutamine + H2O <=> AMP + Diphosphate + L-Asparagine + L-Glutamate (R00578, EC 6.3.5.4). Catalysed by asparagine synthase (glutamine-hydrolysing): AMD1_4056.
L-Glutamate => L-Glutamine. ATP + L-Glutamate + Ammonia <=> ADP + Orthophosphate + L-Glutamine (R00253, EC 6.3.1.2). Catalysed by glutamine synthetase: puuA (AMD1_1920), AMD1_1972, glnII (AMD1_3341), glnA (AMD1_3346), AMD1_4690, gmas (AMD1_PA0294).
L-Glutamine => L-Glutamate. 2 L-Glutamate + NADP+ <=> L-Glutamine + 2-Oxoglutarate + NADPH + H+ (R00114, EC 1.4.1.13). Catalysed by glutamate synthase (NADPH) large chain: gltB (AMD1_2017); glutamate synthase (NADPH) small chain: gltD (AMD1_2018).
L-Threonine <=> Glycine. L-Threonine <=> Glycine + Acetaldehyde (R00751, EC 4.1.2.48). Catalysed by threonine aldolase: ltaE (AMD1_1833), AMD1_2015.
Glycine <=> L-Serine. 5,10-Methylenetetrahydrofolate + Glycine + H2O <=> Tetrahydrofolate + L-Serine (R00945, EC 2.1.2.1). Catalysed by glycine hydroxymethyltransferase: glyA (AMD1_0539), glyA (AMD1_3985), glyA (AMD1_4037), glyA (AMD1_PA0287).
L-Serine => Pyruvate. L-Serine <=> Pyruvate + Ammonia (R00220, EC 4.3.1.17, 4.3.1.19). Catalysed by L-serine dehydratase: sdaA (AMD1_0533), sdaA (AMD1_3262); threonine dehydratase: ilvA, tdcB, AMD1_PA0170.
(S)-1-Pyrroline-5-carboxylate => L-Proline. L-Proline + NAD+ <=> (S)-1-Pyrroline-5-carboxylate + NADH + H+ (R01248, EC 1.5.1.2). Catalysed by pyrroline-5-carboxylate reductase: proC.
O-Phospho-L-serine => L-Cysteine. O-Phospho-L-serine + Hydrogen sulfide <=> L-Cysteine + Orthophosphate (R07274, EC 2.5.1.47). Catalysed by cysteine synthase: cysK, AMD1_3592.
L-Phenylalanine => L-Tyrosine. Tetrahydrobiopterin + L-Phenylalanine + Oxygen <=> Dihydrobiopterin + L-Tyrosine + H2O (R01795, EC 1.14.16.1). Catalysed by phenylalanine-4-hydroxylase: phhA (AMD1_5096).
L-Histidinol => L-Histidine. L-Histidinol + 2 NAD+ + H2O <=> L-Histidine + 2 NADH + 2 H+ (R01158, EC 1.1.1.23). Catalysed by histidinol dehydrogenase: hisD.
L-Leucine <=> 4-Methyl-2-oxopentanoate. L-Leucine + 2-Oxoglutarate <=> 4-Methyl-2-oxopentanoate + L-Glutamate (R01090, EC 2.6.1.42). Catalysed by branched-chain amino acid aminotransferase: ilvE, AMD1_4420.

Modules complete in this genome:
Valine/isoleucine biosynthesis, pyruvate => valine / 2-oxobutanoate => isoleucine (M00019)
Serine biosynthesis, glycerate-3P => serine (M00020)
Cysteine biosynthesis, serine => cysteine (M00021)
Shikimate pathway, phosphoenolpyruvate + erythrose-4P => chorismate (M00022)
Tryptophan biosynthesis, chorismate => tryptophan (M00023)
Histidine biosynthesis, PRPP => histidine (M00026)
Ornithine biosynthesis, glutamate => ornithine (M00028)
Cysteine biosynthesis, homocysteine + serine => cysteine (M00338)
Citrate cycle, first carbon oxidation, oxaloacetate => 2-oxoglutarate (M00010)
Glycolysis, core module involving three-carbon compounds (M00002)
PRPP biosynthesis, ribose-5P => PRPP (M00005)
Pentose phosphate pathway, non-oxidative phase, fructose-6P => ribose-5P (M00007)
Proline biosynthesis, glutamate => proline (M00015)
Lysine biosynthesis, succinyl-DAP pathway, aspartate => lysine (M00016)
Methionine biosynthesis, aspartate => homoserine => methionine (M00017)
Threonine biosynthesis, aspartate => homoserine => threonine (M00018)
Isoleucine biosynthesis, threonine => 2-oxobutanoate => isoleucine (M00570)
Leucine biosynthesis, 2-oxoisovalerate => 2-oxoisocaproate (M00432)
Arginine biosynthesis, ornithine => arginine (M00844)
